Biosynthesis of amino acids - Mesorhizobium huakuii
KEGG pathway mhua01230
Organism: Mesorhizobium huakuii (Prokaryotes > Bacteria > Alphaproteobacteria > Mesorhizobium)
Projected from a reference pathway through KEGG orthologs, so not all of it need apply to this organism.
Class: Pathway map

Valine/isoleucine biosynthesis, pyruvate => valine / 2-oxobutanoate => isoleucine (module M00019, complete in this genome)
1) Pyruvate => (S)-2-Acetolactate. (S)-2-Acetolactate + CO2 <=> 2 Pyruvate (R00226, EC 2.2.1.6). Catalysed by acetolactate synthase I/II/III large subunit: MCHK_0674, MCHK_09470, MCHK_3228, MCHK_4953, MCHK_6254; acetolactate synthase I/III small subunit: ilvN (MCHK_3072).
2) (S)-2-Acetolactate <=> 3-Hydroxy-3-methyl-2-oxobutanoic acid (R05071, EC 1.1.1.86). Catalysed by ketol-acid reductoisomerase: ilvC (MCHK_3046).
3) 3-Hydroxy-3-methyl-2-oxobutanoic acid => (R)-2,3-Dihydroxy-3-methylbutanoate. (R)-2,3-Dihydroxy-3-methylbutanoate + NADP+ <=> 3-Hydroxy-3-methyl-2-oxobutanoic acid + NADPH + H+ (R04440, EC 1.1.1.86). Catalysed by ketol-acid reductoisomerase: ilvC.
Alternative to steps 2-3: (S)-2-Acetolactate => (R)-2,3-Dihydroxy-3-methylbutanoate. (R)-2,3-Dihydroxy-3-methylbutanoate + NADP+ <=> (S)-2-Acetolactate + NADPH + H+ (R04439, EC 1.1.1.86). Catalysed by ketol-acid reductoisomerase: ilvC.
4) (R)-2,3-Dihydroxy-3-methylbutanoate => 3-Methyl-2-oxobutanoic acid. (R)-2,3-Dihydroxy-3-methylbutanoate <=> 3-Methyl-2-oxobutanoic acid + H2O (R04441, EC 4.2.1.9). Catalysed by dihydroxy-acid dehydratase: ilvD (MCHK_2742), ilvD (MCHK_6393).
5) 3-Methyl-2-oxobutanoic acid <=> L-Valine. L-Valine + 2-Oxoglutarate <=> 3-Methyl-2-oxobutanoic acid + L-Glutamate (R01214, EC 2.6.1.42). Catalysed by branched-chain amino acid aminotransferase: MCHK_1100, MCHK_4246.
6) New starting compound: 2-Oxobutanoate => (S)-2-Aceto-2-hydroxybutanoate. Pyruvate + 2-Oxobutanoate <=> (S)-2-Aceto-2-hydroxybutanoate + CO2 (R08648, EC 2.2.1.6). Catalysed by acetolactate synthase I/II/III large subunit: MCHK_0674, MCHK_09470, MCHK_3228, MCHK_4953, MCHK_6254; acetolactate synthase I/III small subunit: ilvN.
7) (S)-2-Aceto-2-hydroxybutanoate <=> (R)-3-Hydroxy-3-methyl-2-oxopentanoate (R05069, EC 1.1.1.86). Catalysed by ketol-acid reductoisomerase: ilvC.
8) (R)-3-Hydroxy-3-methyl-2-oxopentanoate => (R)-2,3-Dihydroxy-3-methylpentanoate. (R)-2,3-Dihydroxy-3-methylpentanoate + NADP+ <=> (R)-3-Hydroxy-3-methyl-2-oxopentanoate + NADPH + H+ (R05068, EC 1.1.1.86). Catalysed by ketol-acid reductoisomerase: ilvC.
9) (R)-2,3-Dihydroxy-3-methylpentanoate => (S)-3-Methyl-2-oxopentanoic acid. (R)-2,3-Dihydroxy-3-methylpentanoate <=> (S)-3-Methyl-2-oxopentanoic acid + H2O (R05070, EC 4.2.1.9). Catalysed by dihydroxy-acid dehydratase: ilvD.
10) (S)-3-Methyl-2-oxopentanoic acid <=> L-Isoleucine. L-Isoleucine + 2-Oxoglutarate <=> (S)-3-Methyl-2-oxopentanoic acid + L-Glutamate (R02199, EC 2.6.1.42). Catalysed by branched-chain amino acid aminotransferase: MCHK_1100, MCHK_4246.

Lysine biosynthesis, succinyl-DAP pathway, aspartate => lysine (module M00016, complete in this genome)
1) L-Aspartate => 4-Phospho-L-aspartate. ATP + L-Aspartate <=> ADP + 4-Phospho-L-aspartate (R00480, EC 2.7.2.4). Catalysed by aspartate kinase: MCHK_4847.
2) 4-Phospho-L-aspartate => L-Aspartate 4-semialdehyde. L-Aspartate 4-semialdehyde + Orthophosphate + NADP+ <=> 4-Phospho-L-aspartate + NADPH + H+ (R02291, EC 1.2.1.11). Catalysed by aspartate-semialdehyde dehydrogenase: MCHK_5582.
3) L-Aspartate 4-semialdehyde => (2S,4S)-4-Hydroxy-2,3,4,5-tetrahydrodipicolinate. L-Aspartate 4-semialdehyde + Pyruvate <=> (2S,4S)-4-Hydroxy-2,3,4,5-tetrahydrodipicolinate + H2O (R10147, EC 4.3.3.7). Catalysed by 4-hydroxy-tetrahydrodipicolinate synthase: MCHK_0591, MCHK_11685, MCHK_1190, MCHK_7238.
4) (2S,4S)-4-Hydroxy-2,3,4,5-tetrahydrodipicolinate => 2,3,4,5-Tetrahydrodipicolinate. 2,3,4,5-Tetrahydrodipicolinate + NAD+ + H2O <=> (2S,4S)-4-Hydroxy-2,3,4,5-tetrahydrodipicolinate + NADH + H+ (R04198, EC 1.17.1.8). Catalysed by 4-hydroxy-tetrahydrodipicolinate reductase: MCHK_1360, MCHK_5777. Alternatively: 2,3,4,5-Tetrahydrodipicolinate + NADP+ + H2O <=> (2S,4S)-4-Hydroxy-2,3,4,5-tetrahydrodipicolinate + NADPH + H+ (R04199, EC 1.17.1.8). Catalysed by 4-hydroxy-tetrahydrodipicolinate reductase: MCHK_1360, MCHK_5777.
5) 2,3,4,5-Tetrahydrodipicolinate => N-Succinyl-2-L-amino-6-oxoheptanedioate. Succinyl-CoA + 2,3,4,5-Tetrahydrodipicolinate + H2O <=> CoA + N-Succinyl-2-L-amino-6-oxoheptanedioate (R04365, EC 2.3.1.117). Catalysed by 2,3,4,5-tetrahydropyridine-2,6-dicarboxylate N-succinyltransferase: dapD (MCHK_5922).
6) N-Succinyl-2-L-amino-6-oxoheptanedioate => N-Succinyl-LL-2,6-diaminoheptanedioate. N-Succinyl-LL-2,6-diaminoheptanedioate + 2-Oxoglutarate <=> N-Succinyl-2-L-amino-6-oxoheptanedioate + L-Glutamate (R04475, EC 2.6.1.17). Catalysed by acetylornithine/N-succinyldiaminopimelate aminotransferase: MCHK_0056.
7) N-Succinyl-LL-2,6-diaminoheptanedioate => LL-2,6-Diaminoheptanedioate. N-Succinyl-LL-2,6-diaminoheptanedioate + H2O <=> Succinate + LL-2,6-Diaminoheptanedioate (R02734, EC 3.5.1.18). Catalysed by succinyl-diaminopimelate desuccinylase: MCHK_2832, dapE (MCHK_5926).
8) LL-2,6-Diaminoheptanedioate <=> meso-2,6-Diaminoheptanedioate (R02735, EC 5.1.1.7). Catalysed by diaminopimelate epimerase: MCHK_5525.
9) meso-2,6-Diaminoheptanedioate => L-Lysine. meso-2,6-Diaminoheptanedioate <=> L-Lysine + CO2 (R00451, EC 4.1.1.20). Catalysed by diaminopimelate decarboxylase: lysA (MCHK_4907), MCHK_8249.

Histidine biosynthesis, PRPP => histidine (module M00026, complete in this genome)
1) 5-Phospho-alpha-D-ribose 1-diphosphate => 1-(5-Phospho-D-ribosyl)-ATP. 1-(5-Phospho-D-ribosyl)-ATP + Diphosphate <=> ATP + 5-Phospho-alpha-D-ribose 1-diphosphate (R01071, EC 2.4.2.17). Catalysed by ATP phosphoribosyltransferase: MCHK_0496; ATP phosphoribosyltransferase regulatory subunit: MCHK_0495.
2) 1-(5-Phospho-D-ribosyl)-ATP => Phosphoribosyl-AMP. 1-(5-Phospho-D-ribosyl)-ATP + H2O <=> Phosphoribosyl-AMP + Diphosphate (R04035, EC 3.6.1.31). Catalysed by phosphoribosyl-ATP pyrophosphohydrolase: MCHK_6085.
3) Phosphoribosyl-AMP => 5-(5-Phospho-D-ribosylaminoformimino)-1-(5-phosphoribosyl)-imidazole-4-carboxamide. Phosphoribosyl-AMP + H2O <=> 5-(5-Phospho-D-ribosylaminoformimino)-1-(5-phosphoribosyl)-imidazole-4-carboxamide (R04037, EC 3.5.4.19). Catalysed by phosphoribosyl-AMP cyclohydrolase: hisI (MCHK_2659).
4) 5-(5-Phospho-D-ribosylaminoformimino)-1-(5-phosphoribosyl)-imidazole-4-carboxamide <=> N-(5'-Phospho-D-1'-ribulosylformimino)-5-amino-1-(5''-phospho-D-ribosyl)-4-imidazolecarboxamide (R04640, EC 5.3.1.16). Catalysed by phosphoribosylformimino-5-aminoimidazole carboxamide ribotide isomerase: hisA (MCHK_6082).
5) N-(5'-Phospho-D-1'-ribulosylformimino)-5-amino-1-(5''-phospho-D-ribosyl)-4-imidazolecarboxamide => D-erythro-1-(Imidazol-4-yl)glycerol 3-phosphate. N-(5'-Phospho-D-1'-ribulosylformimino)-5-amino-1-(5''-phospho-D-ribosyl)-4-imidazolecarboxamide + L-Glutamine <=> D-erythro-1-(Imidazol-4-yl)glycerol 3-phosphate + 1-(5'-Phosphoribosyl)-5-amino-4-imidazolecarboxamide + L-Glutamate (R04558, EC 4.3.2.10). Catalysed by imidazole glycerol-phosphate synthase subunit HisF: hisF (MCHK_6084); imidazole glycerol-phosphate synthase subunit HisH: hisH (MCHK_6081).
6) D-erythro-1-(Imidazol-4-yl)glycerol 3-phosphate => 3-(Imidazol-4-yl)-2-oxopropyl phosphate. D-erythro-1-(Imidazol-4-yl)glycerol 3-phosphate <=> 3-(Imidazol-4-yl)-2-oxopropyl phosphate + H2O (R03457, EC 4.2.1.19). Catalysed by imidazoleglycerol-phosphate dehydratase: hisB (MCHK_6079).
7) 3-(Imidazol-4-yl)-2-oxopropyl phosphate => L-Histidinol phosphate. L-Histidinol phosphate + 2-Oxoglutarate <=> 3-(Imidazol-4-yl)-2-oxopropyl phosphate + L-Glutamate (R03243, EC 2.6.1.9). Catalysed by histidinol-phosphate aminotransferase: MCHK_0604, MCHK_0619, MCHK_1181, MCHK_4931.
8) L-Histidinol phosphate => L-Histidinol. L-Histidinol phosphate + H2O <=> L-Histidinol + Orthophosphate (R03013, EC 3.1.3.15). Catalysed by histidinol-phosphatase: hisN (MCHK_4552).
9) L-Histidinol => L-Histidinal. L-Histidinol + NAD+ <=> L-Histidinal + NADH + H+ (R03012, EC 1.1.1.23). Catalysed by histidinol dehydrogenase: hisD (MCHK_0144), hisD (MCHK_0621).
10) L-Histidinal => L-Histidine. L-Histidinal + H2O + NAD+ <=> L-Histidine + NADH + H+ (R01163, EC 1.1.1.23). Catalysed by histidinol dehydrogenase: hisD.

Shikimate pathway, phosphoenolpyruvate + erythrose-4P => chorismate (module M00022, complete in this genome)
1) Phosphoenolpyruvate + D-Erythrose 4-phosphate => 2-Dehydro-3-deoxy-D-arabino-heptonate 7-phosphate. Phosphoenolpyruvate + D-Erythrose 4-phosphate + H2O <=> 2-Dehydro-3-deoxy-D-arabino-heptonate 7-phosphate + Orthophosphate (R01826, EC 2.5.1.54). Catalysed by 3-deoxy-7-phosphoheptulonate synthase: MCHK_2509, MCHK_6064.
2) 2-Dehydro-3-deoxy-D-arabino-heptonate 7-phosphate => 3-Dehydroquinate. 2-Dehydro-3-deoxy-D-arabino-heptonate 7-phosphate <=> 3-Dehydroquinate + Orthophosphate (R03083, EC 4.2.3.4). Catalysed by 3-dehydroquinate synthase: MCHK_4956.
3) 3-Dehydroquinate => 3-Dehydroshikimate. 3-Dehydroquinate <=> 3-Dehydroshikimate + H2O (R03084, EC 4.2.1.10). Catalysed by 3-dehydroquinate dehydratase II: aroQ (MCHK_1993).
4) 3-Dehydroshikimate => Shikimate. Shikimate + NADP+ <=> 3-Dehydroshikimate + NADPH + H+ (R02413, EC 1.1.1.25). Catalysed by shikimate dehydrogenase: MCHK_5658.
5) Shikimate => Shikimate 3-phosphate. ATP + Shikimate <=> ADP + Shikimate 3-phosphate (R02412, EC 2.7.1.71). Catalysed by shikimate kinase: MCHK_4957.
6) Shikimate 3-phosphate => 5-O-(1-Carboxyvinyl)-3-phosphoshikimate. Phosphoenolpyruvate + Shikimate 3-phosphate <=> Orthophosphate + 5-O-(1-Carboxyvinyl)-3-phosphoshikimate (R03460, EC 2.5.1.19). Catalysed by 3-phosphoshikimate 1-carboxyvinyltransferase: aroA (MCHK_6260).
7) 5-O-(1-Carboxyvinyl)-3-phosphoshikimate => Chorismate. 5-O-(1-Carboxyvinyl)-3-phosphoshikimate <=> Chorismate + Orthophosphate (R01714, EC 4.2.3.5). Catalysed by chorismate synthase: aroC (MCHK_10525).

Tryptophan biosynthesis, chorismate => tryptophan (module M00023, complete in this genome)
1) Chorismate => Anthranilate. Chorismate + Ammonia <=> Anthranilate + Pyruvate + H2O (R00985, EC 4.1.3.27). Catalysed by anthranilate synthase: MCHK_4339. Alternatively: Chorismate + L-Glutamine <=> Anthranilate + Pyruvate + L-Glutamate (R00986, EC 4.1.3.27). Catalysed by anthranilate synthase: MCHK_4339.
2) Anthranilate => N-(5-Phospho-D-ribosyl)anthranilate. N-(5-Phospho-D-ribosyl)anthranilate + Diphosphate <=> Anthranilate + 5-Phospho-alpha-D-ribose 1-diphosphate (R01073, EC 2.4.2.18). Catalysed by anthranilate phosphoribosyltransferase: trpD (MCHK_2317).
3) N-(5-Phospho-D-ribosyl)anthranilate <=> 1-(2-Carboxyphenylamino)-1-deoxy-D-ribulose 5-phosphate (R03509, EC 5.3.1.24). Catalysed by phosphoribosylanthranilate isomerase: MCHK_6131.
4) 1-(2-Carboxyphenylamino)-1-deoxy-D-ribulose 5-phosphate => Indoleglycerol phosphate. 1-(2-Carboxyphenylamino)-1-deoxy-D-ribulose 5-phosphate <=> Indoleglycerol phosphate + CO2 + H2O (R03508, EC 4.1.1.48). Catalysed by indole-3-glycerol phosphate synthase: trpC (MCHK_2318).
5) Indoleglycerol phosphate => L-Tryptophan. L-Serine + Indoleglycerol phosphate <=> L-Tryptophan + D-Glyceraldehyde 3-phosphate + H2O (R02722, EC 4.2.1.20). Catalysed by tryptophan synthase alpha chain: MCHK_6133; tryptophan synthase beta chain: trpB (MCHK_6132).

Ornithine biosynthesis, glutamate => ornithine (module M00028, complete in this genome)
1) L-Glutamate => N-Acetyl-L-glutamate. Acetyl-CoA + L-Glutamate <=> CoA + N-Acetyl-L-glutamate (R00259, EC 2.3.1.1). Catalysed by glutamate N-acetyltransferase / amino-acid N-acetyltransferase: argJ (MCHK_4867).
2) N-Acetyl-L-glutamate => N-Acetyl-L-glutamate 5-phosphate. ATP + N-Acetyl-L-glutamate <=> ADP + N-Acetyl-L-glutamate 5-phosphate (R02649, EC 2.7.2.8). Catalysed by acetylglutamate kinase: argB (MCHK_5907).
3) N-Acetyl-L-glutamate 5-phosphate => N-Acetyl-L-glutamate 5-semialdehyde. N-Acetyl-L-glutamate 5-semialdehyde + Orthophosphate + NADP+ <=> N-Acetyl-L-glutamate 5-phosphate + NADPH + H+ (R03443, EC 1.2.1.38). Catalysed by N-acetyl-gamma-glutamyl-phosphate reductase: argC (MCHK_1770).
4) N-Acetyl-L-glutamate 5-semialdehyde => N-Acetylornithine. N-Acetylornithine + 2-Oxoglutarate <=> N-Acetyl-L-glutamate 5-semialdehyde + L-Glutamate (R02283, EC 2.6.1.11). Catalysed by acetylornithine/N-succinyldiaminopimelate aminotransferase: MCHK_0056.
5) N-Acetylornithine => L-Ornithine. N-Acetylornithine + H2O <=> Acetate + L-Ornithine (R00669, EC 3.5.1.16). Catalysed by acetylornithine deacetylase: argE (MCHK_0270), MCHK_0684. Alternatively: N-Acetylornithine + L-Glutamate <=> L-Ornithine + N-Acetyl-L-glutamate (R02282, EC 2.3.1.35). Catalysed by glutamate N-acetyltransferase / amino-acid N-acetyltransferase: argJ.

Glycolysis, core module involving three-carbon compounds (module M00002, complete in this genome)
1) Glycerone phosphate <=> D-Glyceraldehyde 3-phosphate. D-Glyceraldehyde 3-phosphate <=> Glycerone phosphate (R01015, EC 5.3.1.1). Catalysed by triosephosphate isomerase (TIM): MCHK_2315.
2) D-Glyceraldehyde 3-phosphate <=> 3-Phospho-D-glyceroyl phosphate. D-Glyceraldehyde 3-phosphate + Orthophosphate + NAD+ <=> 3-Phospho-D-glyceroyl phosphate + NADH + H+ (R01061, EC 1.2.1.12). Catalysed by glyceraldehyde 3-phosphate dehydrogenase (phosphorylating): gap (MCHK_5105), gap (MCHK_8368).
3) 3-Phospho-D-glyceroyl phosphate <=> 3-Phospho-D-glycerate. ATP + 3-Phospho-D-glycerate <=> ADP + 3-Phospho-D-glyceroyl phosphate (R01512, EC 2.7.2.3). Catalysed by phosphoglycerate kinase: pgk (MCHK_5107), pgk (MCHK_8369).
4) 3-Phospho-D-glycerate <=> 2-Phospho-D-glycerate. 2-Phospho-D-glycerate <=> 3-Phospho-D-glycerate (R01518, EC 5.4.2.11). Catalysed by 2,3-bisphosphoglycerate-dependent phosphoglycerate mutase: MCHK_5778.
5) 2-Phospho-D-glycerate <=> Phosphoenolpyruvate. 2-Phospho-D-glycerate <=> Phosphoenolpyruvate + H2O (R00658, EC 4.2.1.11). Catalysed by enolase 1/2/3: MCHK_2162.
6) Phosphoenolpyruvate => Pyruvate. ATP + Pyruvate <=> ADP + Phosphoenolpyruvate (R00200, EC 2.7.1.40). Catalysed by pyruvate kinase: pyk (MCHK_5166).

Threonine biosynthesis, aspartate => homoserine => threonine (module M00018, complete in this genome)
1) L-Aspartate => 4-Phospho-L-aspartate. Reaction R00480 (MCHK_4847), as in step 1 of module M00016.
2) 4-Phospho-L-aspartate => L-Aspartate 4-semialdehyde. Reaction R02291 (MCHK_5582), as in step 2 of module M00016.
3) L-Aspartate 4-semialdehyde => L-Homoserine. L-Homoserine + NAD+ <=> L-Aspartate 4-semialdehyde + NADH + H+ (R01773, EC 1.1.1.3). Catalysed by homoserine dehydrogenase: MCHK_11675, MCHK_2667, MCHK_7240. Alternatively: L-Homoserine + NADP+ <=> L-Aspartate 4-semialdehyde + NADPH + H+ (R01775, EC 1.1.1.3). Catalysed by homoserine dehydrogenase: MCHK_11675, MCHK_2667, MCHK_7240.
4) L-Homoserine => O-Phospho-L-homoserine. ATP + L-Homoserine <=> ADP + O-Phospho-L-homoserine (R01771, EC 2.7.1.39). Catalysed by homoserine kinase type II: MCHK_0986, MCHK_11695.
5) O-Phospho-L-homoserine => L-Threonine. O-Phospho-L-homoserine + H2O <=> L-Threonine + Orthophosphate (R01466, EC 4.2.3.1). Catalysed by threonine synthase: MCHK_0996.

Pentose phosphate pathway, non-oxidative phase, fructose-6P => ribose-5P (module M00007, complete in this genome)
1) D-Fructose 6-phosphate + D-Glyceraldehyde 3-phosphate <=> D-Erythrose 4-phosphate + D-Xylulose 5-phosphate (R01067, EC 2.2.1.1). Catalysed by transketolase: tkt (MCHK_5104), MCHK_6036, MCHK_6037, MCHK_8252, MCHK_8253, tkt (MCHK_8367).
2) D-Erythrose 4-phosphate + D-Fructose 6-phosphate <=> Sedoheptulose 7-phosphate + D-Glyceraldehyde 3-phosphate. Sedoheptulose 7-phosphate + D-Glyceraldehyde 3-phosphate <=> D-Erythrose 4-phosphate + D-Fructose 6-phosphate (R08575, EC 2.2.1.2). Catalysed by transaldolase: fsa (MCHK_5339).
3) Sedoheptulose 7-phosphate + D-Glyceraldehyde 3-phosphate <=> D-Ribose 5-phosphate + D-Xylulose 5-phosphate (R01641, EC 2.2.1.1). Catalysed by transketolase: tkt, MCHK_6036, MCHK_6037, MCHK_8252, MCHK_8253.
4) D-Xylulose 5-phosphate <=> D-Ribulose 5-phosphate. D-Ribulose 5-phosphate <=> D-Xylulose 5-phosphate (R01529, EC 5.1.3.1). Catalysed by ribulose-phosphate 3-epimerase: MCHK_0749, MCHK_5832, MCHK_8374.
5) D-Ribulose 5-phosphate <=> D-Ribose 5-phosphate. D-Ribose 5-phosphate <=> D-Ribulose 5-phosphate (R01056, EC 5.3.1.6). Catalysed by ribose 5-phosphate isomerase A: rpiA (MCHK_2243).

Serine biosynthesis, glycerate-3P => serine (module M00020, complete in this genome)
1) 3-Phospho-D-glycerate <=> 3-Phosphonooxypyruvate. 3-Phospho-D-glycerate + NAD+ <=> 3-Phosphonooxypyruvate + NADH + H+ (R01513, EC 1.1.1.95). Catalysed by D-3-phosphoglycerate dehydrogenase / 2-oxoglutarate reductase: MCHK_0788, MCHK_4792, MCHK_5213.
2) 3-Phosphonooxypyruvate <=> O-Phospho-L-serine. O-Phospho-L-serine + 2-Oxoglutarate <=> 3-Phosphonooxypyruvate + L-Glutamate (R04173, EC 2.6.1.52). Catalysed by phosphoserine aminotransferase: MCHK_5214.
3) O-Phospho-L-serine => L-Serine. O-Phospho-L-serine + H2O <=> L-Serine + Orthophosphate (R00582, EC 3.1.3.3). Catalysed by phosphoserine phosphatase: serB (MCHK_3085).

Citrate cycle, first carbon oxidation, oxaloacetate => 2-oxoglutarate (module M00010, complete in this genome)
1) Oxaloacetate + Acetyl-CoA => Citrate. Citrate + CoA <=> Acetyl-CoA + H2O + Oxaloacetate (R00351, EC 2.3.3.1). Catalysed by citrate synthase: gltA (MCHK_2333), MCHK_5184, MCHK_5185.
2) Citrate => Isocitrate. Citrate <=> cis-Aconitate + H2O (R01325, EC 4.2.1.3). Catalysed by aconitate hydratase A / 2-methylisocitrate dehydratase: acnA (MCHK_5539). Then: Isocitrate <=> cis-Aconitate + H2O (R01900, EC 4.2.1.3). Catalysed by aconitate hydratase A / 2-methylisocitrate dehydratase: acnA. Alternatively: Citrate <=> Isocitrate (R01324, EC 4.2.1.3). Catalysed by aconitate hydratase A / 2-methylisocitrate dehydratase: acnA.
3) Isocitrate => 2-Oxoglutarate. Isocitrate + NADP+ <=> Oxalosuccinate + NADPH + H+ (R01899, EC 1.1.1.42). Catalysed by isocitrate dehydrogenase: MCHK_1853. Then: Oxalosuccinate <=> 2-Oxoglutarate + CO2 (R00268, EC 1.1.1.42). Catalysed by isocitrate dehydrogenase: MCHK_1853. Alternatively: Isocitrate + NADP+ <=> 2-Oxoglutarate + CO2 + NADPH + H+ (R00267, EC 1.1.1.42). Catalysed by isocitrate dehydrogenase: MCHK_1853.

Proline biosynthesis, glutamate => proline (module M00015, complete in this genome)
1) L-Glutamate => L-Glutamyl 5-phosphate. ATP + L-Glutamate <=> ADP + L-Glutamyl 5-phosphate (R00239, EC 2.7.2.11). Catalysed by glutamate 5-kinase: MCHK_5317.
2) L-Glutamyl 5-phosphate => L-Glutamate 5-semialdehyde. L-Glutamate 5-semialdehyde + Orthophosphate + NADP+ <=> L-Glutamyl 5-phosphate + NADPH + H+ (R03313, EC 1.2.1.41). Catalysed by glutamate-5-semialdehyde dehydrogenase: MCHK_5316.
3) L-Glutamate 5-semialdehyde => (S)-1-Pyrroline-5-carboxylate. L-Glutamate 5-semialdehyde <=> (S)-1-Pyrroline-5-carboxylate + H2O (R03314). Non-enzymatic.
4) (S)-1-Pyrroline-5-carboxylate => L-Proline. L-Proline + NADP+ <=> (S)-1-Pyrroline-5-carboxylate + NADPH + H+ (R01251, EC 1.5.1.2). Catalysed by pyrroline-5-carboxylate reductase: MCHK_0186.

Arginine biosynthesis, ornithine => arginine (module M00844, complete in this genome)
1) Carbamoyl phosphate + L-Ornithine => L-Citrulline. Carbamoyl phosphate + L-Ornithine <=> Orthophosphate + L-Citrulline (R01398, EC 2.1.3.3). Catalysed by ornithine carbamoyltransferase: argF (MCHK_0057), argF (MCHK_3921).
2) L-Citrulline + L-Aspartate => N-(L-Arginino)succinate. ATP + L-Citrulline + L-Aspartate <=> AMP + Diphosphate + N-(L-Arginino)succinate (R01954, EC 6.3.4.5). Catalysed by argininosuccinate synthase: MCHK_5563.
3) N-(L-Arginino)succinate => L-Arginine + Fumarate. N-(L-Arginino)succinate <=> Fumarate + L-Arginine (R01086, EC 4.3.2.1). Catalysed by argininosuccinate lyase: argH (MCHK_4905).

Cysteine biosynthesis, serine => cysteine (module M00021, complete in this genome)
1) L-Serine => O-Acetyl-L-serine. L-Serine + Acetyl-CoA <=> O-Acetyl-L-serine + CoA (R00586, EC 2.3.1.30). Catalysed by serine O-acetyltransferase: cysE (MCHK_1966).
2) O-Acetyl-L-serine + Hydrogen sulfide => L-Cysteine. O-Acetyl-L-serine + Hydrogen sulfide <=> L-Cysteine + Acetate (R00897, EC 2.5.1.47). Catalysed by cysteine synthase: MCHK_5793.

Cysteine biosynthesis, homocysteine + serine => cysteine (module M00338, complete in this genome)
1) L-Serine + L-Homocysteine => L-Cystathionine. L-Serine + L-Homocysteine <=> L-Cystathionine + H2O (R01290, EC 4.2.1.22). Catalysed by cystathionine beta-synthase: MCHK_5667.
2) L-Cystathionine => L-Cysteine. L-Cystathionine + H2O <=> L-Cysteine + Ammonia + 2-Oxobutanoate (R01001, EC 4.4.1.1). Catalysed by cystathionine gamma-lyase: MCHK_3188, MCHK_5666.

Methionine biosynthesis, aspartate => homoserine => methionine (module M00017, partly present)
1) L-Aspartate => 4-Phospho-L-aspartate. Reaction R00480 (MCHK_4847), as in step 1 of module M00016.
2) 4-Phospho-L-aspartate => L-Aspartate 4-semialdehyde. Reaction R02291 (MCHK_5582), as in step 2 of module M00016.
3) L-Aspartate 4-semialdehyde => L-Homoserine. Reaction R01773 (MCHK_11675, MCHK_2667, MCHK_7240), as in step 3 of module M00018. Alternatively: Reaction R01775 (MCHK_11675, MCHK_2667, MCHK_7240), as in step 3 of module M00018.
4) L-Homoserine => O-Succinyl-L-homoserine. Succinyl-CoA + L-Homoserine <=> CoA + O-Succinyl-L-homoserine (R01777, EC 2.3.1.46). Catalysed by homoserine O-acetyltransferase/O-succinyltransferase: MCHK_4932.
5) O-Succinyl-L-homoserine => L-Cystathionine. Reaction R03260. No gene is listed for this step.
6) From the product of step 3: L-Homoserine => O-Phospho-L-homoserine. Reaction R01771 (MCHK_0986, MCHK_11695), as in step 4 of module M00018.
7) O-Phospho-L-homoserine => L-Cystathionine. Reaction R13363. No gene is listed for this step.
8) L-Cystathionine => L-Homocysteine. L-Cystathionine + H2O <=> L-Homocysteine + Ammonia + Pyruvate (R01286, EC 4.4.1.13). Catalysed by cysteine-S-conjugate beta-lyase: MCHK_1481.
9) L-Homocysteine => L-Methionine. 5-Methyltetrahydrofolate + L-Homocysteine <=> Tetrahydrofolate + L-Methionine (R00946, EC 2.1.1.13). Catalysed by 5-methyltetrahydrofolate--homocysteine methyltransferase: bmt (MCHK_2862), MCHK_2878.

Phenylalanine biosynthesis, chorismate => phenylpyruvate => phenylalanine (module M00024, partly present)
1) Chorismate <=> Prephenate (R01715, EC 5.4.99.5). Catalysed by chorismate mutase: MCHK_08700, MCHK_12555.
2) Prephenate => Phenylpyruvate. Prephenate <=> Phenylpyruvate + H2O + CO2 (R01373, EC 4.2.1.51). Catalysed by prephenate dehydratase: MCHK_6500.
3) Phenylpyruvate => L-Phenylalanine. L-Phenylalanine + 2-Oxoglutarate <=> Phenylpyruvate + L-Glutamate (R00694, EC 2.6.1.1, 2.6.1.9). Catalysed by aspartate aminotransferase: MCHK_4149; aspartate aminotransferase: MCHK_2184; histidinol-phosphate aminotransferase: MCHK_0604, MCHK_0619, MCHK_1181, MCHK_4931.

Formaldehyde assimilation, ribulose monophosphate pathway (module M00345, partly present)
1) D-Ribulose 5-phosphate + Formaldehyde <=> D-arabino-Hex-3-ulose 6-phosphate. Reaction R05338. No gene is listed for this step.
2) D-arabino-Hex-3-ulose 6-phosphate <=> D-Fructose 6-phosphate (R05339, EC 5.3.1.27). Catalysed by 6-phospho-3-hexuloisomerase: MCHK_1793.
3) D-Fructose 6-phosphate <=> D-Fructose 1,6-bisphosphate. ATP + D-Fructose 6-phosphate <=> ADP + D-Fructose 1,6-bisphosphate (R00756, EC 2.7.1.11). Catalysed by 6-phosphofructokinase 2: MCHK_09765; ATP-dependent phosphofructokinase / diphosphate-dependent phosphofructokinase: MCHK_6090.
4) D-Fructose 1,6-bisphosphate <=> D-Glyceraldehyde 3-phosphate. D-Fructose 1,6-bisphosphate <=> Glycerone phosphate + D-Glyceraldehyde 3-phosphate (R01068, EC 4.1.2.13). Catalysed by fructose-bisphosphate aldolase, class I: MCHK_5108; fructose-bisphosphate aldolase, class II: MCHK_0792, MCHK_8370; fructose-bisphosphate aldolase, class I: MCHK_0739.

Isoleucine biosynthesis, pyruvate => 2-oxobutanoate (module M00535, partly present)
1) Pyruvate => (R)-2-Methylmalate. Reaction R07399. No gene is listed for this step.
2) (R)-2-Methylmalate => 2-Methylmaleate. (R)-2-Methylmalate <=> 2-Methylmaleate + H2O (R03896, EC 4.2.1.35). Catalysed by 3-isopropylmalate/(R)-2-methylmalate dehydratase large subunit: leuC (MCHK_5496); 3-isopropylmalate/(R)-2-methylmalate dehydratase small subunit: leuD (MCHK_5594).
3) 2-Methylmaleate => D-erythro-3-Methylmalate. 2-Methylmaleate + H2O <=> D-erythro-3-Methylmalate (R03898, EC 4.2.1.35). Catalysed by 3-isopropylmalate/(R)-2-methylmalate dehydratase large subunit: leuC; 3-isopropylmalate/(R)-2-methylmalate dehydratase small subunit: leuD.
4) D-erythro-3-Methylmalate => 2-Oxobutanoate. 2-Oxobutanoate + CO2 + NADH + H+ <=> D-erythro-3-Methylmalate + NAD+ (R00994, EC 1.1.1.85). Catalysed by 3-isopropylmalate dehydrogenase: leuB (MCHK_5590).

Further reactions
N-Acetyl-L-citrulline => L-Citrulline. N-Acetyl-L-citrulline + H2O <=> Acetate + L-Citrulline (R09107, EC 3.5.1.16). Catalysed by acetylornithine deacetylase: argE, MCHK_0684.
L-Threonine => 2-Oxobutanoate. L-Threonine <=> 2-Oxobutanoate + Ammonia (R00996, EC 4.3.1.19). Catalysed by threonine dehydratase: eutB (MCHK_0650), MCHK_1079, ilvA (MCHK_1956), MCHK_4909, MCHK_5740.
L-Methionine => S-Adenosyl-L-methionine. Orthophosphate + Diphosphate + S-Adenosyl-L-methionine <=> ATP + L-Methionine + H2O (R00177, EC 2.5.1.6). Catalysed by S-adenosylmethionine synthetase: MCHK_6536.
S-Adenosyl-L-homocysteine => S-Ribosyl-L-homocysteine. S-Adenosyl-L-homocysteine + H2O <=> S-Ribosyl-L-homocysteine + Adenine (R00194, EC 3.2.2.9). Catalysed by adenosylhomocysteine nucleosidase: MCHK_0514.
L-Arginine => L-Ornithine + Urea. L-Arginine + H2O <=> L-Ornithine + Urea (R00551, EC 3.5.3.1). Catalysed by arginase: rocF (MCHK_0401), MCHK_6083.
Prephenate => 3-(4-Hydroxyphenyl)pyruvate. Prephenate + NAD+ <=> 3-(4-Hydroxyphenyl)pyruvate + CO2 + NADH + H+ (R01728, EC 1.3.1.12). Catalysed by cyclohexadieny/prephenate dehydrogenase: MCHK_4930.
3-(4-Hydroxyphenyl)pyruvate => L-Tyrosine. L-Tyrosine + 2-Oxoglutarate <=> 3-(4-Hydroxyphenyl)pyruvate + L-Glutamate (R00734, EC 2.6.1.1, 2.6.1.9). Catalysed by aspartate aminotransferase: MCHK_4149; aspartate aminotransferase: MCHK_2184; histidinol-phosphate aminotransferase: MCHK_0604, MCHK_0619, MCHK_1181, MCHK_4931.
L-Arogenate => L-Tyrosine. L-Arogenate + NAD+ <=> L-Tyrosine + CO2 + NADH + H+ (R00732, EC 1.3.1.43). Catalysed by cyclohexadieny/prephenate dehydrogenase: MCHK_4930.
L-Arogenate => L-Phenylalanine. L-Arogenate <=> L-Phenylalanine + H2O + CO2 (R00691, EC 4.2.1.51). Catalysed by prephenate dehydratase: MCHK_6500.
D-Ribose 5-phosphate => 5-Phospho-alpha-D-ribose 1-diphosphate. ATP + D-Ribose 5-phosphate <=> AMP + 5-Phospho-alpha-D-ribose 1-diphosphate (R01049, EC 2.7.6.1). Catalysed by ribose-phosphate pyrophosphokinase: prs (MCHK_2628), prs (MCHK_4263).
Pyruvate => Oxaloacetate. ATP + Pyruvate + HCO3- <=> ADP + Orthophosphate + Oxaloacetate (R00344, EC 6.4.1.1). Catalysed by pyruvate carboxylase: pyc (MCHK_5280).
3-Methyl-2-oxobutanoic acid => alpha-Isopropylmalate. alpha-Isopropylmalate + CoA <=> Acetyl-CoA + 3-Methyl-2-oxobutanoic acid + H2O (R01213, EC 2.3.3.13). Catalysed by 2-isopropylmalate synthase: MCHK_1235, leuA (MCHK_4353).
alpha-Isopropylmalate => (2R,3S)-3-Isopropylmalate. (2R,3S)-3-Isopropylmalate <=> alpha-Isopropylmalate (R10170, EC 4.2.1.33). Catalysed by 3-isopropylmalate/(R)-2-methylmalate dehydratase large subunit: leuC; 3-isopropylmalate/(R)-2-methylmalate dehydratase small subunit: leuD.
(2R,3S)-3-Isopropylmalate => 4-Methyl-2-oxopentanoate. (2R,3S)-3-Isopropylmalate + NAD+ <=> 4-Methyl-2-oxopentanoate + CO2 + NADH + H+ (R10052, EC 1.1.1.85). Catalysed by 3-isopropylmalate dehydrogenase: leuB.
L-Aspartate <=> Oxaloacetate. L-Aspartate + 2-Oxoglutarate <=> Oxaloacetate + L-Glutamate (R00355, EC 2.6.1.1). Catalysed by aspartate aminotransferase: MCHK_4149; aspartate aminotransferase: MCHK_2184.
L-Aspartate => L-Asparagine. ATP + L-Aspartate + L-Glutamine + H2O <=> AMP + Diphosphate + L-Asparagine + L-Glutamate (R00578, EC 6.3.5.4). Catalysed by asparagine synthase (glutamine-hydrolysing): asnB (MCHK_0371), asnB (MCHK_0380), MCHK_12725, MCHK_6309.
L-Glutamate => L-Glutamine. ATP + L-Glutamate + Ammonia <=> ADP + Orthophosphate + L-Glutamine (R00253, EC 6.3.1.2). Catalysed by glutamine synthetase: MCHK_0204, MCHK_0765, glnT (MCHK_0827), MCHK_2122, glnA (MCHK_2125), MCHK_4579, MCHK_5423, MCHK_6200.
L-Glutamine => L-Glutamate. 2 L-Glutamate + NADP+ <=> L-Glutamine + 2-Oxoglutarate + NADPH + H+ (R00114, EC 1.4.1.13). Catalysed by glutamate synthase (NADPH) large chain: gltB (MCHK_4543); glutamate synthase (NADPH) small chain: gltD (MCHK_4542).
L-Threonine <=> Glycine. L-Threonine <=> Glycine + Acetaldehyde (R00751, EC 4.1.2.48). Catalysed by threonine aldolase: MCHK_4544.
Glycine <=> L-Serine. 5,10-Methylenetetrahydrofolate + Glycine + H2O <=> Tetrahydrofolate + L-Serine (R00945, EC 2.1.2.1). Catalysed by glycine hydroxymethyltransferase: MCHK_1715.
L-Serine => Pyruvate. L-Serine <=> Pyruvate + Ammonia (R00220, EC 4.3.1.17, 4.3.1.19). Catalysed by L-serine dehydratase: MCHK_2367; threonine dehydratase: eutB, MCHK_1079, ilvA, MCHK_4909, MCHK_5740.
L-Ornithine => L-Proline. L-Ornithine <=> L-Proline + Ammonia (R00671, EC 4.3.1.12). Catalysed by ornithine cyclodeaminase: MCHK_0400.
(S)-1-Pyrroline-5-carboxylate => L-Proline. L-Proline + NAD+ <=> (S)-1-Pyrroline-5-carboxylate + NADH + H+ (R01248, EC 1.5.1.2). Catalysed by pyrroline-5-carboxylate reductase: MCHK_0186.
O-Phospho-L-serine => L-Cysteine. O-Phospho-L-serine + Hydrogen sulfide <=> L-Cysteine + Orthophosphate (R07274, EC 2.5.1.47). Catalysed by cysteine synthase: MCHK_5793.
L-Phenylalanine => L-Tyrosine. Tetrahydrobiopterin + L-Phenylalanine + Oxygen <=> Dihydrobiopterin + L-Tyrosine + H2O (R01795, EC 1.14.16.1). Catalysed by phenylalanine-4-hydroxylase: phhA (MCHK_08575).
L-Histidinol => L-Histidine. L-Histidinol + 2 NAD+ + H2O <=> L-Histidine + 2 NADH + 2 H+ (R01158, EC 1.1.1.23). Catalysed by histidinol dehydrogenase: hisD.
L-Leucine <=> 4-Methyl-2-oxopentanoate. L-Leucine + 2-Oxoglutarate <=> 4-Methyl-2-oxopentanoate + L-Glutamate (R01090, EC 2.6.1.42). Catalysed by branched-chain amino acid aminotransferase: MCHK_1100, MCHK_4246.

Modules complete in this genome
Valine/isoleucine biosynthesis, pyruvate => valine / 2-oxobutanoate => isoleucine (M00019)
Serine biosynthesis, glycerate-3P => serine (M00020)
Cysteine biosynthesis, serine => cysteine (M00021)
Shikimate pathway, phosphoenolpyruvate + erythrose-4P => chorismate (M00022)
Tryptophan biosynthesis, chorismate => tryptophan (M00023)
Histidine biosynthesis, PRPP => histidine (M00026)
Ornithine biosynthesis, glutamate => ornithine (M00028)
Cysteine biosynthesis, homocysteine + serine => cysteine (M00338)
Citrate cycle, first carbon oxidation, oxaloacetate => 2-oxoglutarate (M00010)
Glycolysis, core module involving three-carbon compounds (M00002)
PRPP biosynthesis, ribose-5P => PRPP (M00005)
Pentose phosphate pathway, non-oxidative phase, fructose-6P => ribose-5P (M00007)
Proline biosynthesis, glutamate => proline (M00015)
Lysine biosynthesis, succinyl-DAP pathway, aspartate => lysine (M00016)
Threonine biosynthesis, aspartate => homoserine => threonine (M00018)
Isoleucine biosynthesis, threonine => 2-oxobutanoate => isoleucine (M00570)
Leucine biosynthesis, 2-oxoisovalerate => 2-oxoisocaproate (M00432)
Arginine biosynthesis, ornithine => arginine (M00844)
